agita_genomic (mishakula-group/Dechloromonas_agitata_GSM): Transport (part 5 of 12)
Organism: an organism or community that the file does not name
1442 reactions and 843 genes.
The model file names no subsystems; reactions are grouped by the subsystem or pathway that their identifiers have in BiGG, VMH, KEGG or MetaCyc, so a group may be only a fragment of its pathway.

407. ITP:D-fructose 6-phosphotransferase (agitata_rxn15084_agitata_c0_agitata_c), EC 2.7.1.1, 2.7.1.2
   D-Fructose0 [agitata_c] + ITP0 [agitata_c] + 0.01 agitata_rxn15084_agitata_c0_agitata_c upper bound [fraction_reaction] -> beta-D-Fructose 6-phosphate0 [agitata_c] + H+0 [agitata_c] + IDP0 [agitata_c]
   Genes: agitata_NZ_KI912532_1_1518176_1517277

408. CTP:D-fructose-6-phosphate 1-phosphotransferase (agitata_rxn15063_agitata_c0_agitata_c), EC 2.7.1.11
   CTP0 [agitata_c] + beta-D-Fructose 6-phosphate0 [agitata_c] + 0.01 agitata_rxn15063_agitata_c0_agitata_c upper bound [fraction_reaction] -> CDP0 [agitata_c] + beta-D-Fructose 1,6-bisphosphate0 [agitata_c] + H+0 [agitata_c]

409. UTP:D-fructose-6-phosphate 1-phosphotransferase (agitata_rxn15065_agitata_c0_agitata_c), EC 2.7.1.11
   beta-D-Fructose 6-phosphate0 [agitata_c] + UTP0 [agitata_c] + 0.01 agitata_rxn15065_agitata_c0_agitata_c upper bound [fraction_reaction] -> beta-D-Fructose 1,6-bisphosphate0 [agitata_c] + H+0 [agitata_c] + UDP0 [agitata_c]

410. ITP:D-fructose-6-phosphate 1-phosphotransferase (agitata_rxn15066_agitata_c0_agitata_c), EC 2.7.1.11
   beta-D-Fructose 6-phosphate0 [agitata_c] + ITP0 [agitata_c] + 0.01 agitata_rxn15066_agitata_c0_agitata_c upper bound [fraction_reaction] -> beta-D-Fructose 1,6-bisphosphate0 [agitata_c] + H+0 [agitata_c] + IDP0 [agitata_c]

411. dATP:D-fructose 6-phosphotransferase (agitata_rxn15150_agitata_c0_agitata_c), EC 2.7.1.1, 2.7.1.2
   dATP0 [agitata_c] + D-Fructose0 [agitata_c] + 0.01 agitata_rxn15150_agitata_c0_agitata_c upper bound [fraction_reaction] -> dADP0 [agitata_c] + beta-D-Fructose 6-phosphate0 [agitata_c] + H+0 [agitata_c]
   Genes: agitata_NZ_KI912532_1_1518176_1517277

412. L-Glutamine-e0 Transfer (agitata_TF_gln__L_agitata_e)
   L-Glutamine0 [agitata_e] + 0.01 agitata_TF_gln__L_agitata_e upper bound [fraction_reaction] <-> L-Glutamine0 [medium] + 0.01 agitata_TF_gln__L_agitata_e lower bound [fraction_reaction]

413. chromate-e0 Transfer (agitata_TF_cro4_agitata_e)
   chromate0 [agitata_e] + 0.01 agitata_TF_cro4_agitata_e upper bound [fraction_reaction] <-> chromate0 [medium] + 0.01 agitata_TF_cro4_agitata_e lower bound [fraction_reaction]

414. Formate transport via diffusion (cytoplasm to periplasm) (agitata_FORtppi)
   Formate0 [agitata_c] + 0.01 agitata_FORtppi upper bound [fraction_reaction] -> Formate [agitata_p]

415. formate transport in via proton symport (agitata_rxn05559_c0)
   Formate [agitata_p] + H+ [agitata_p] + 0.01 agitata_rxn05559_c0 upper bound [fraction_reaction] -> Formate0 [agitata_c] + H+0 [agitata_c]

416. Cu2+-e0 Transfer (agitata_TF_cu2_agitata_e)
   Cu2+0 [agitata_e] + 0.01 agitata_TF_cu2_agitata_e upper bound [fraction_reaction] <-> Cu2+0 [medium] + 0.01 agitata_TF_cu2_agitata_e lower bound [fraction_reaction]

417. Cu2+ exchange (mcaps_TF_cu2_mcaps_e)
   0.01 mcaps_TF_cu2_mcaps_e upper bound [fraction_reaction] + Cu2+ [mcaps_e] <-> 0.01 mcaps_TF_cu2_mcaps_e lower bound [fraction_reaction] + Cu2+0 [medium]

418. L-Arabinose-e0 Transfer (agitata_TF_cpd00224_agitata_e0_agitata_e)
   L-Arabinose0 [agitata_e] + 0.01 agitata_TF_cpd00224_agitata_e0_agitata_e upper bound [fraction_reaction] <-> L-Arabinose [medium] + 0.01 agitata_TF_cpd00224_agitata_e0_agitata_e lower bound [fraction_reaction]

419. D-xylulose-5-phosphate:thiamin diphosphate glycolaldehydetransferase (agitata_rxn04676_agitata_c0_agitata_c), EC 2.2.1.1
   TPP0 [agitata_c] + D-Xylulose5-phosphate0 [agitata_c] + 0.01 agitata_rxn04676_agitata_c0_agitata_c upper bound [fraction_reaction] <-> 2-(1,2-Dihydroxyethyl)-TPP0 [agitata_c] + Glyceraldehyde3-phosphate0 [agitata_c] + 0.01 agitata_rxn04676_agitata_c0_agitata_c lower bound [fraction_reaction]
   Genes: agitata_NZ_KI912532_1_315123_317075

420. alpha,beta-Dihydroxyethyl-TPP:formaldehyde glycolaldehydetransferase (agitata_rxn04677_agitata_c0_agitata_c), EC 2.2.1.3
   2-(1,2-Dihydroxyethyl)-TPP0 [agitata_c] + Formaldehyde0 [agitata_c] + 0.01 agitata_rxn04677_agitata_c0_agitata_c upper bound [fraction_reaction] -> Glycerone0 [agitata_c] + TPP0 [agitata_c]
   Genes: agitata_NZ_KI912532_1_315123_317075

421. D-Sedoheptulose-7-phosphate:thiamin diphosphate glycolaldehydetransferase (agitata_rxn04678_agitata_c0_agitata_c), EC 2.2.1.1
   Sedoheptulose7-phosphate0 [agitata_c] + TPP0 [agitata_c] + 0.01 agitata_rxn04678_agitata_c0_agitata_c upper bound [fraction_reaction] <-> ribose-5-phosphate0 [agitata_c] + 2-(1,2-Dihydroxyethyl)-TPP0 [agitata_c] + 0.01 agitata_rxn04678_agitata_c0_agitata_c lower bound [fraction_reaction]
   Genes: agitata_NZ_KI912532_1_315123_317075

422. D-Sedoheptulose-7-phosphate:thiamin diphosphate glycolaldehydetransferase (agitata_rxn15640_agitata_c0_agitata_c), EC 2.2.1.1
   Sedoheptulose7-phosphate0 [agitata_c] + TPP0 [agitata_c] + 0.01 agitata_rxn15640_agitata_c0_agitata_c upper bound [fraction_reaction] <-> 2-(1,2-Dihydroxyethyl)-TPP0 [agitata_c] + alpha-D-Ribose 5-phosphate0 [agitata_c] + 0.01 agitata_rxn15640_agitata_c0_agitata_c lower bound [fraction_reaction]
   Genes: agitata_NZ_KI912532_1_315123_317075

423. NCAIR synthetase and NCAIR mutase (agitata_rxn05229_agitata_c0_agitata_c), EC 6.3.4.18
   ATP0 [agitata_c] + AIR0 [agitata_c] + H2CO30 [agitata_c] + 0.01 agitata_rxn05229_agitata_c0_agitata_c upper bound [fraction_reaction] -> 5'-Phosphoribosyl-4arboxy-5-aminoimidazole0 [agitata_c] + ADP0 [agitata_c] + H+0 [agitata_c] + Phosphate0 [agitata_c]
   Genes: agitata_NZ_KI912532_1_444588_443518

424. isoheptadecanoyl-1-acylglycerol-3-phosphate O-acyltransferase (agitata_rxn10214_agitata_c0_agitata_c), EC 2.3.1.51
   fa11coa0 [agitata_c] + 1-isoheptadecanoyl-sn-glycerol 3-phosphate0 [agitata_c] + 0.01 agitata_rxn10214_agitata_c0_agitata_c upper bound [fraction_reaction] -> CoA0 [agitata_c] + 1,2-diisoheptadecanoyl-sn-glycerol 3-phosphate0 [agitata_c] + H+0 [agitata_c]

425. anteisoheptadecanoyl-1-acylglycerol-3-phosphate O-acyltransferase (agitata_rxn10215_agitata_c0_agitata_c), EC 2.3.1.51
   fa12coa0 [agitata_c] + 1-anteisoheptadecanoyl-sn-glycerol 3-phosphate0 [agitata_c] + 0.01 agitata_rxn10215_agitata_c0_agitata_c upper bound [fraction_reaction] -> CoA0 [agitata_c] + 1,2-dianteisoheptadecanoyl-sn-glycerol 3-phosphate0 [agitata_c] + H+0 [agitata_c]

426. CTP:Sedoheptulose 7-phosphate 1-phosphotransferase (agitata_rxn01346_agitata_c0_agitata_c), EC 2.7.1.11
   CTP0 [agitata_c] + Sedoheptulose7-phosphate0 [agitata_c] + 0.01 agitata_rxn01346_agitata_c0_agitata_c upper bound [fraction_reaction] -> CDP0 [agitata_c] + H+0 [agitata_c] + Sedoheptulose 1,7-bisphosphate0 [agitata_c]

427. UTP:Sedoheptulose 7-phosphate 1-phosphotransferase (agitata_rxn01347_agitata_c0_agitata_c), EC 2.7.1.11
   Sedoheptulose7-phosphate0 [agitata_c] + UTP0 [agitata_c] + 0.01 agitata_rxn01347_agitata_c0_agitata_c upper bound [fraction_reaction] -> H+0 [agitata_c] + Sedoheptulose 1,7-bisphosphate0 [agitata_c] + UDP0 [agitata_c]

428. ITP:Sedoheptulose 7-phosphate 1-phosphotransferase (agitata_rxn01348_agitata_c0_agitata_c), EC 2.7.1.11
   ITP0 [agitata_c] + Sedoheptulose7-phosphate0 [agitata_c] + 0.01 agitata_rxn01348_agitata_c0_agitata_c upper bound [fraction_reaction] -> H+0 [agitata_c] + IDP0 [agitata_c] + Sedoheptulose 1,7-bisphosphate0 [agitata_c]

429. dTDPglucose 4-epimerase (agitata_rxn02138_agitata_c0_agitata_c), EC 5.1.3.2
   dTDPglucose0 [agitata_c] + 0.01 agitata_rxn02138_agitata_c0_agitata_c upper bound [fraction_reaction] <-> dTDP-galactose0 [agitata_c] + 0.01 agitata_rxn02138_agitata_c0_agitata_c lower bound [fraction_reaction]
   Genes: agitata_NZ_KI912532_1_1341163_1342161

430. alpha-D-Hexose 1-phosphate 1,6-phosphomutase (agitata_rxn02379_agitata_c0_agitata_c), EC 5.4.2.2, 2.7.5.1
   alpha-D-Hexose 1-phosphate0 [agitata_c] + 0.01 agitata_rxn02379_agitata_c0_agitata_c upper bound [fraction_reaction] <-> alpha-D-Hexose 6-phosphate0 [agitata_c] + 0.01 agitata_rxn02379_agitata_c0_agitata_c lower bound [fraction_reaction]
   Genes: agitata_NZ_KI912532_1_3613398_3614762

431. (E)-octaprenyl-diphosphate:isopentenyl-diphosphate octaprenyltranstransferase (agitata_rxn05028_agitata_c0_agitata_c), EC 2.5.1.84
   Isopentenyldiphosphate0 [agitata_c] + Farnesylfarnesylgeraniol0 [agitata_c] + 0.01 agitata_rxn05028_agitata_c0_agitata_c upper bound [fraction_reaction] -> Solanesyl diphosphate0 [agitata_c] + H+0 [agitata_c] + PPi0 [agitata_c]
   Genes: agitata_NZ_KI912532_1_282575_281613

432. D-fructose transport via PEP:Pyr PTS (agitata_rxn05560_c0)
   D-Fructose0 [agitata_e] + Phosphoenolpyruvate0 [agitata_c] + 0.01 agitata_rxn05560_c0 upper bound [fraction_reaction] -> D-fructose-1-phosphate0 [agitata_c] + Pyruvate0 [agitata_c]
   Genes: agitata_NZ_KI912532_1_1049963_1048323

433. amino-acid racemase (agitata_rxn05955_agitata_c0_agitata_c), EC 5.1.1.10, 5.1.1.1
   L-Amino acid0 [agitata_c] + 0.01 agitata_rxn05955_agitata_c0_agitata_c upper bound [fraction_reaction] <-> D-Amino acid0 [agitata_c] + 0.01 agitata_rxn05955_agitata_c0_agitata_c lower bound [fraction_reaction]
   Genes: agitata_NZ_KI912532_1_2564372_2565454

434. Glutathione:protein-disulfide oxidoreductase (agitata_rxn06256_agitata_c0_agitata_c), EC 1.8.4.2
   Insulin0 [agitata_c] + 2 GSH0 [agitata_c] + 0.01 agitata_rxn06256_agitata_c0_agitata_c upper bound [fraction_reaction] <-> Insulin dithiol0 [agitata_c] + Oxidized glutathione0 [agitata_c] + 0.01 agitata_rxn06256_agitata_c0_agitata_c lower bound [fraction_reaction]

435. glutaredoxin reductase (agitata_rxn08670_agitata_c0_agitata_c), EC 1.8.4.2
   glutaredoxin (oxidized)0 [agitata_c] + 2 GSH0 [agitata_c] + 0.01 agitata_rxn08670_agitata_c0_agitata_c upper bound [fraction_reaction] <-> glutaredoxin (reduced)0 [agitata_c] + Oxidized glutathione0 [agitata_c] + 0.01 agitata_rxn08670_agitata_c0_agitata_c lower bound [fraction_reaction]

436. (2S)-2-Methylacyl-CoA 2-epimerase (agitata_rxn06774_agitata_c0_agitata_c), EC 5.1.99.4
   (2S)-2-Methylacyl-CoA0 [agitata_c] + 0.01 agitata_rxn06774_agitata_c0_agitata_c upper bound [fraction_reaction] <-> (2R)-2-Methylacyl-CoA0 [agitata_c] + 0.01 agitata_rxn06774_agitata_c0_agitata_c lower bound [fraction_reaction]
   Genes: agitata_NZ_KI912532_1_578991_577975

437. (S)-3-Hydroxycapryloyl-CoA 3-epimerase (agitata_rxn06778_agitata_c0_agitata_c), EC 5.1.2.3
   (S)-3-Hydroxycapryloyl-CoA0 [agitata_c] + 0.01 agitata_rxn06778_agitata_c0_agitata_c upper bound [fraction_reaction] <-> (R)-3-Hydroxycapryloyl-CoA0 [agitata_c] + 0.01 agitata_rxn06778_agitata_c0_agitata_c lower bound [fraction_reaction]
   Genes: agitata_NZ_KI912532_1_2270378_2272243

438. Fructose transport via PEP:Pyr PTS (f6p generating) (periplasm) (agitata_rxn08535_c0)
   D-Fructose0 [agitata_e] + Phosphoenolpyruvate0 [agitata_c] + 0.01 agitata_rxn08535_c0 upper bound [fraction_reaction] -> D-fructose-6-phosphate0 [agitata_c] + Pyruvate0 [agitata_c]
   Genes: agitata_NZ_KI912532_1_1049963_1048323

439. 1,4-alpha-glucan branching enzyme (glycogen -> bglycogen) (agitata_rxn08605_agitata_c0_agitata_c), EC 2.4.1.18
   branching glycogen0 [agitata_c] + 0.01 agitata_rxn08605_agitata_c0_agitata_c lower bound [fraction_reaction] -> Glycogen0 [agitata_c]
   Genes: agitata_NZ_KI912532_1_1513620_1515455

440. hexadecenoyl-coa cis-trans isomerization (agitata_rxn08706_agitata_c0_agitata_c), EC 5.3.3.8
   Hexadecenoyl-CoA0 [agitata_c] + 0.01 agitata_rxn08706_agitata_c0_agitata_c upper bound [fraction_reaction] -> H+0 [agitata_c] + (2E)-Hexadecenoyl-CoA0 [agitata_c]
   Genes: agitata_NZ_KI912532_1_2270378_2272243

441. Octadecenoyl-coa cis-trans isomerization (agitata_rxn09038_agitata_c0_agitata_c), EC 5.3.3.8
   Octadecenoyl-CoA0 [agitata_c] + 0.01 agitata_rxn09038_agitata_c0_agitata_c upper bound [fraction_reaction] -> (2E)-Octadecenoyl-CoA0 [agitata_c]
   Genes: agitata_NZ_KI912532_1_2270378_2272243

442. tetradecenoyl-coa cis-trans isomerization (agitata_rxn09288_agitata_c0_agitata_c), EC 5.3.3.8
   Tetradecenoyl-CoA0 [agitata_c] + 0.01 agitata_rxn09288_agitata_c0_agitata_c upper bound [fraction_reaction] -> H+0 [agitata_c] + (2E)-Tetradecenoyl-CoA0 [agitata_c]
   Genes: agitata_NZ_KI912532_1_2270378_2272243

443. alpha-amylase (agitata_rxn09952_agitata_c0_agitata_c), EC 3.2.1.1
   Starch0 [agitata_c] + 0.01 agitata_rxn09952_agitata_c0_agitata_c upper bound [fraction_reaction] <-> Dextrin0 [agitata_c] + 0.01 agitata_rxn09952_agitata_c0_agitata_c lower bound [fraction_reaction]
   Genes: agitata_NZ_KI912532_1_1510545_1508647

444. 3-isopropylmalate dehydratase (agitata_rxn12193_agitata_c0_agitata_c), EC 4.2.1.33
   2-Isopropylmalate0 [agitata_c] + 0.01 agitata_rxn12193_agitata_c0_agitata_c upper bound [fraction_reaction] <-> 3-Isopropylmalate0 [agitata_c] + 0.01 agitata_rxn12193_agitata_c0_agitata_c lower bound [fraction_reaction]
   Genes: agitata_NZ_KI912532_1_105474_104836 and agitata_NZ_KI912532_1_107105_105714

445. ubiquinol---cytochrome-c reductase (agitata_rxn12750_c0), EC 7.1.1.8, 1.10.2.2
   2 Cytochrome c3+0 [agitata_e] + Ubiquinol-80 [agitata_e] + 0.01 agitata_rxn12750_c0 upper bound [fraction_reaction] -> 2 Cytochrome c2+0 [agitata_e] + 2 H+0 [agitata_c] + Ubiquinone-80 [agitata_e]
   Genes: agitata_NZ_KI912532_1_1839419_1840012 or agitata_NZ_KI912532_1_1840082_1841311 or agitata_NZ_KI912532_1_2366740_2366252

446. Cytochrome c2+-e0 Transfer (agitata_TF_focytC_agitata_e)
   Cytochrome c2+0 [agitata_e] + 0.01 agitata_TF_focytC_agitata_e upper bound [fraction_reaction] <-> Cytochrome c2+0 [medium] + 0.01 agitata_TF_focytC_agitata_e lower bound [fraction_reaction]

447. dihydro or otate dehydrogenase (agitata_rxn13691_agitata_c0_agitata_c), EC 1.3.5.2
   methylmenaquinone 70 [agitata_c] + S-Dihydroorotate0 [agitata_c] + 0.01 agitata_rxn13691_agitata_c0_agitata_c upper bound [fraction_reaction] -> methymenaquinol 70 [agitata_c] + Orotate0 [agitata_c]
   Genes: agitata_NZ_KI912532_1_3387111_3388130

448. Isopentenyl phosphate isomerase (agitata_rxn13773_agitata_c0_agitata_c), EC 5.3.3.2
   Isopentenyl phosphate0 [agitata_c] + 0.01 agitata_rxn13773_agitata_c0_agitata_c upper bound [fraction_reaction] <-> DMAP0 [agitata_c] + 0.01 agitata_rxn13773_agitata_c0_agitata_c lower bound [fraction_reaction]

449. sucrose:sucrose 1'-beta-D-fructosyltransferase (agitata_rxn15004_agitata_c0_agitata_c), EC 2.4.1.99
   2 Sucrose0 [agitata_c] + 0.01 agitata_rxn15004_agitata_c0_agitata_c upper bound [fraction_reaction] <-> alpha-D-Glucose0 [agitata_c] + 1F-beta-D-Fructosylsucrose0 [agitata_c] + 0.01 agitata_rxn15004_agitata_c0_agitata_c lower bound [fraction_reaction]
   Genes: agitata_NZ_KI912532_1_2220418_2223006

450. ITP:D-glucose 6-phosphotransferase (agitata_rxn15058_agitata_c0_agitata_c), EC 2.7.1.1, 2.7.1.2
   alpha-D-Glucose0 [agitata_c] + ITP0 [agitata_c] + 0.01 agitata_rxn15058_agitata_c0_agitata_c upper bound [fraction_reaction] -> alpha-D-Glucose 6-phosphate0 [agitata_c] + H+0 [agitata_c] + IDP0 [agitata_c]
   Genes: agitata_NZ_KI912532_1_1518176_1517277

451. dATP:D-glucose 6-phosphotransferase (agitata_rxn15148_agitata_c0_agitata_c), EC 2.7.1.1, 2.7.1.2
   alpha-D-Glucose0 [agitata_c] + dATP0 [agitata_c] + 0.01 agitata_rxn15148_agitata_c0_agitata_c upper bound [fraction_reaction] -> dADP0 [agitata_c] + alpha-D-Glucose 6-phosphate0 [agitata_c] + H+0 [agitata_c]
   Genes: agitata_NZ_KI912532_1_1518176_1517277

452. ITP:D-glucose 6-phosphotransferase (agitata_rxn15059_agitata_c0_agitata_c), EC 2.7.1.1, 2.7.1.2
   beta-D-Glucose0 [agitata_c] + ITP0 [agitata_c] + 0.01 agitata_rxn15059_agitata_c0_agitata_c upper bound [fraction_reaction] -> beta-D-Glucose 6-phosphate0 [agitata_c] + H+0 [agitata_c] + IDP0 [agitata_c]
   Genes: agitata_NZ_KI912532_1_1518176_1517277

453. dATP:D-glucose 6-phosphotransferase (agitata_rxn15149_agitata_c0_agitata_c), EC 2.7.1.1, 2.7.1.2
   beta-D-Glucose0 [agitata_c] + dATP0 [agitata_c] + 0.01 agitata_rxn15149_agitata_c0_agitata_c upper bound [fraction_reaction] -> dADP0 [agitata_c] + beta-D-Glucose 6-phosphate0 [agitata_c] + H+0 [agitata_c]
   Genes: agitata_NZ_KI912532_1_1518176_1517277

454. ITP:D-mannose 6-phosphotransferase (agitata_rxn15175_agitata_c0_agitata_c), EC 2.7.1.1, 2.7.1.2
   alpha-D-Mannose0 [agitata_c] + ITP0 [agitata_c] + 0.01 agitata_rxn15175_agitata_c0_agitata_c upper bound [fraction_reaction] -> H+0 [agitata_c] + IDP0 [agitata_c] + D-mannose-6-phosphate0 [agitata_c]
   Genes: agitata_NZ_KI912532_1_1518176_1517277

455. ITP:D-mannose 6-phosphotransferase (agitata_rxn15176_agitata_c0_agitata_c), EC 2.7.1.1, 2.7.1.2
   beta-D-Mannose0 [agitata_c] + ITP0 [agitata_c] + 0.01 agitata_rxn15176_agitata_c0_agitata_c upper bound [fraction_reaction] -> H+0 [agitata_c] + IDP0 [agitata_c] + D-mannose-6-phosphate0 [agitata_c]
   Genes: agitata_NZ_KI912532_1_1518176_1517277

456. dATP:D-mannose 6-phosphotransferase (agitata_rxn15180_agitata_c0_agitata_c), EC 2.7.1.1, 2.7.1.2
   alpha-D-Mannose0 [agitata_c] + dATP0 [agitata_c] + 0.01 agitata_rxn15180_agitata_c0_agitata_c upper bound [fraction_reaction] -> dADP0 [agitata_c] + H+0 [agitata_c] + D-mannose-6-phosphate0 [agitata_c]
   Genes: agitata_NZ_KI912532_1_1518176_1517277

457. dATP:D-mannose 6-phosphotransferase (agitata_rxn15181_agitata_c0_agitata_c), EC 2.7.1.1, 2.7.1.2
   beta-D-Mannose0 [agitata_c] + dATP0 [agitata_c] + 0.01 agitata_rxn15181_agitata_c0_agitata_c upper bound [fraction_reaction] -> dADP0 [agitata_c] + H+0 [agitata_c] + D-mannose-6-phosphate0 [agitata_c]
   Genes: agitata_NZ_KI912532_1_1518176_1517277

458. ITP:D-glucosamine 6-phosphotransferase (agitata_rxn15287_agitata_c0_agitata_c), EC 2.7.1.1, 2.7.1.2
   beta-D-Glucosamine0 [agitata_c] + ITP0 [agitata_c] + 0.01 agitata_rxn15287_agitata_c0_agitata_c upper bound [fraction_reaction] -> D-Glucosamine phosphate0 [agitata_c] + H+0 [agitata_c] + IDP0 [agitata_c]
   Genes: agitata_NZ_KI912532_1_1518176_1517277

459. dATP:D-glucosamine 6-phosphotransferase (agitata_rxn15288_agitata_c0_agitata_c), EC 2.7.1.1, 2.7.1.2
   beta-D-Glucosamine0 [agitata_c] + dATP0 [agitata_c] + 0.01 agitata_rxn15288_agitata_c0_agitata_c upper bound [fraction_reaction] -> dADP0 [agitata_c] + D-Glucosamine phosphate0 [agitata_c] + H+0 [agitata_c]
   Genes: agitata_NZ_KI912532_1_1518176_1517277

460. Cysteine hydrogen-sulfide-lyase (adding HCN) (agitata_rxn15370_agitata_c0_agitata_c), EC 4.4.1.9
   HCN0 [agitata_c] + D-Cysteine0 [agitata_c] + 0.01 agitata_rxn15370_agitata_c0_agitata_c upper bound [fraction_reaction] -> L-3-Cyanoalanine0 [agitata_c] + H2S0 [agitata_c] + H+0 [agitata_c]

461. S-methyl-5-thioribose-1-phosphate isomerase (agitata_rxn39251_agitata_c0_agitata_c), EC 5.3.1.23
   5-Deoxyribose-1-phosphate0 [agitata_c] + 0.01 agitata_rxn39251_agitata_c0_agitata_c upper bound [fraction_reaction] <-> 5-deoxy-D-ribulose-1-phosphate0 [agitata_c] + 0.01 agitata_rxn39251_agitata_c0_agitata_c lower bound [fraction_reaction]
   Genes: agitata_NZ_KI912532_1_1819393_1818320

462. alpha or beta glcosidase (acting on maltotridecaose) (agitata_rxn90034_c0_agitata_e), EC 3.2.1.1
   Maltotridecaose0 [agitata_e] + 6 H2O0 [agitata_e] + 0.01 agitata_rxn90034_c0_agitata_e upper bound [fraction_reaction] -> D-Glucose0 [agitata_e] + 6 Maltose0 [agitata_e]
   Genes: agitata_NZ_KI912532_1_1510545_1508647

463. D-Glucose-e0 Transfer (agitata_TF_glc__D_agitata_e)
   D-Glucose0 [agitata_e] + 0.01 agitata_TF_glc__D_agitata_e upper bound [fraction_reaction] <-> D-Glucose0 [medium] + 0.01 agitata_TF_glc__D_agitata_e lower bound [fraction_reaction]

464. Maltose-e0 Transfer (agitata_TF_malt_agitata_e)
   Maltose0 [agitata_e] + 0.01 agitata_TF_malt_agitata_e upper bound [fraction_reaction] <-> Maltose0 [medium] + 0.01 agitata_TF_malt_agitata_e lower bound [fraction_reaction]

465. alpha or beta glcosidase (acting on maltooctaose) (agitata_rxn90035_c0_agitata_e), EC 3.2.1.1
   Maltooctaose0 [agitata_e] + 3 H2O0 [agitata_e] + 0.01 agitata_rxn90035_c0_agitata_e upper bound [fraction_reaction] -> 4 Maltose0 [agitata_e]
   Genes: agitata_NZ_KI912532_1_1510545_1508647

466. alpha or beta glcosidase (acting on maltohexose) (agitata_rxn90036_c0_agitata_e), EC 3.2.1.1
   Maltohexaose0 [agitata_e] + 2 H2O0 [agitata_e] + 0.01 agitata_rxn90036_c0_agitata_e upper bound [fraction_reaction] -> 3 Maltose0 [agitata_e]
   Genes: agitata_NZ_KI912532_1_1510545_1508647

467. alpha or beta glcosidase (acting on maltoundecaose) (agitata_rxn90037_c0_agitata_e), EC 3.2.1.1
   Maltoundecaose0 [agitata_e] + 5 H2O0 [agitata_e] + 0.01 agitata_rxn90037_c0_agitata_e upper bound [fraction_reaction] -> D-Glucose0 [agitata_e] + 5 Maltose0 [agitata_e]
   Genes: agitata_NZ_KI912532_1_1510545_1508647

468. (S)-Propane-1,2-diol transport via diffusion (extracellular to periplasm) (agitata_rxn07921_c0)
   1,2-Propanediol0 [agitata_c] + 0.01 agitata_rxn07921_c0 upper bound [fraction_reaction] <-> 1,2-Propanediol0 [agitata_e] + 0.01 agitata_rxn07921_c0 lower bound [fraction_reaction]

469. 1,2-Propanediol-e0 Transfer (agitata_TF_cpd00453_agitata_e0_agitata_e)
   1,2-Propanediol0 [agitata_e] + 0.01 agitata_TF_cpd00453_agitata_e0_agitata_e upper bound [fraction_reaction] <-> 1,2-Propanediol [medium] + 0.01 agitata_TF_cpd00453_agitata_e0_agitata_e lower bound [fraction_reaction]

470. Cyanide transport via diffusion (extracellular to periplasm) (agitata_rxn08276_c0)
   HCN0 [agitata_c] + 0.01 agitata_rxn08276_c0 upper bound [fraction_reaction] <-> HCN0 [agitata_e] + 0.01 agitata_rxn08276_c0 lower bound [fraction_reaction]

471. HCN-e0 Transfer (agitata_TF_cyan_agitata_e)
   HCN0 [agitata_e] + 0.01 agitata_TF_cyan_agitata_e upper bound [fraction_reaction] <-> HCN0 [medium] + 0.01 agitata_TF_cyan_agitata_e lower bound [fraction_reaction]

472. Dimethyl sulfide transport via diffusion (extracellular to periplasm) (agitata_rxn08359_c0)
   Methyl sulfide0 [agitata_c] + 0.01 agitata_rxn08359_c0 upper bound [fraction_reaction] <-> Methyl sulfide0 [agitata_e] + 0.01 agitata_rxn08359_c0 lower bound [fraction_reaction]

473. Methyl sulfide-e0 Transfer (agitata_TF_dms_agitata_e)
   Methyl sulfide0 [agitata_e] + 0.01 agitata_TF_dms_agitata_e upper bound [fraction_reaction] <-> Methyl sulfide0 [medium] + 0.01 agitata_TF_dms_agitata_e lower bound [fraction_reaction]

474. formaldehyde transport via diffusion (extracellular to periplasm) (agitata_rxn08461_c0)
   Formaldehyde0 [agitata_c] + 0.01 agitata_rxn08461_c0 upper bound [fraction_reaction] <-> Formaldehyde0 [agitata_e] + 0.01 agitata_rxn08461_c0 lower bound [fraction_reaction]

475. Formaldehyde-e0 Transfer (agitata_TF_fald_agitata_e)
   Formaldehyde0 [agitata_e] + 0.01 agitata_TF_fald_agitata_e upper bound [fraction_reaction] <-> Formaldehyde0 [medium] + 0.01 agitata_TF_fald_agitata_e lower bound [fraction_reaction]

476. formaldehyde exchange (mcaps_TF_fald_mcaps_e)
   0.01 mcaps_TF_fald_mcaps_e upper bound [fraction_reaction] + formaldehyde [mcaps_e] <-> 0.01 mcaps_TF_fald_mcaps_e lower bound [fraction_reaction] + Formaldehyde0 [medium]

477. Glyceraldehyde transport via diffusion (extracellular to periplasm) (agitata_rxn08635_c0)
   D-Glyceraldehyde0 [agitata_c] + 0.01 agitata_rxn08635_c0 upper bound [fraction_reaction] <-> D-Glyceraldehyde0 [agitata_e] + 0.01 agitata_rxn08635_c0 lower bound [fraction_reaction]

478. D-Glyceraldehyde-e0 Transfer (agitata_TF_glyald_agitata_e)
   D-Glyceraldehyde0 [agitata_e] + 0.01 agitata_TF_glyald_agitata_e upper bound [fraction_reaction] <-> D-Glyceraldehyde0 [medium] + 0.01 agitata_TF_glyald_agitata_e lower bound [fraction_reaction]

479. nitrious oxide transport via diffusion (extracellular to periplasm) (agitata_rxn08966_c0)
   Nitrous oxide0 [agitata_c] + 0.01 agitata_rxn08966_c0 upper bound [fraction_reaction] <-> Nitrous oxide0 [agitata_e] + 0.01 agitata_rxn08966_c0 lower bound [fraction_reaction]

480. Nitrous oxide-e0 Transfer (agitata_TF_n2o_agitata_e)
   Nitrous oxide0 [agitata_e] + 0.01 agitata_TF_n2o_agitata_e upper bound [fraction_reaction] <-> Nitrous oxide0 [medium] + 0.01 agitata_TF_n2o_agitata_e lower bound [fraction_reaction]

481. dinitrogen oxide exchange (mcaps_TF_n2o_mcaps_e)
   0.01 mcaps_TF_n2o_mcaps_e upper bound [fraction_reaction] + dinitrogen oxide [mcaps_e] <-> 0.01 mcaps_TF_n2o_mcaps_e lower bound [fraction_reaction] + Nitrous oxide0 [medium]

482. propanal transport via diffusion (extracellular to periplasm) (agitata_rxn09169_c0)
   Propanal0 [agitata_c] + 0.01 agitata_rxn09169_c0 upper bound [fraction_reaction] <-> Propanal0 [agitata_e] + 0.01 agitata_rxn09169_c0 lower bound [fraction_reaction]

483. Propanal-e0 Transfer (agitata_TF_ppal_agitata_e)
   Propanal0 [agitata_e] + 0.01 agitata_TF_ppal_agitata_e upper bound [fraction_reaction] <-> Propanal0 [medium] + 0.01 agitata_TF_ppal_agitata_e lower bound [fraction_reaction]

484. Trimethylamine N-oxide transport via diffusion (extracellular to periplasm) (agitata_rxn09317_c0)
   (CH3)3NO0 [agitata_c] + 0.01 agitata_rxn09317_c0 upper bound [fraction_reaction] <-> (CH3)3NO0 [agitata_e] + 0.01 agitata_rxn09317_c0 lower bound [fraction_reaction]

485. (CH3)3NO-e0 Transfer (agitata_TF_tmao_agitata_e)
   (CH3)3NO0 [agitata_e] + 0.01 agitata_TF_tmao_agitata_e upper bound [fraction_reaction] <-> (CH3)3NO0 [medium] + 0.01 agitata_TF_tmao_agitata_e lower bound [fraction_reaction]

486. Methanethiol Transport (agitata_rxn10470_c0)
   MTTL0 [agitata_e] + 0.01 agitata_rxn10470_c0 upper bound [fraction_reaction] <-> MTTL0 [agitata_c] + 0.01 agitata_rxn10470_c0 lower bound [fraction_reaction]

487. Methane Transport (agitata_CH4t)
   Methane0 [agitata_e] + 0.01 agitata_CH4t upper bound [fraction_reaction] <-> Methane0 [agitata_c] + 0.01 agitata_CH4t lower bound [fraction_reaction]

488. Ex16 (agitata_rxn31154_c0)
   hn0 [agitata_e] + 0.01 agitata_rxn31154_c0 upper bound [fraction_reaction] <-> hn0 [agitata_c] + 0.01 agitata_rxn31154_c0 lower bound [fraction_reaction]

489. TrnRxn_cpd03662 (agitata_rxn39175_c0)
   n-Butanol0 [agitata_c] + 0.01 agitata_rxn39175_c0 upper bound [fraction_reaction] <-> n-Butanol0 [agitata_e] + 0.01 agitata_rxn39175_c0 lower bound [fraction_reaction]

490. n-Butanol-e0 Transfer (agitata_TF_1btol_agitata_e)
   n-Butanol0 [agitata_e] + 0.01 agitata_TF_1btol_agitata_e upper bound [fraction_reaction] <-> n-Butanol0 [medium] + 0.01 agitata_TF_1btol_agitata_e lower bound [fraction_reaction]

491. rxn90023 (agitata_rxn90023_c0)
   1,3-Propanediol0 [agitata_c] + 0.01 agitata_rxn90023_c0 upper bound [fraction_reaction] <-> 1,3-Propanediol0 [agitata_e] + 0.01 agitata_rxn90023_c0 lower bound [fraction_reaction]

492. 1,3-Propanediol-e0 Transfer (agitata_TF_13ppd_agitata_e)
   1,3-Propanediol0 [agitata_e] + 0.01 agitata_TF_13ppd_agitata_e upper bound [fraction_reaction] <-> 1,3-Propanediol0 [medium] + 0.01 agitata_TF_13ppd_agitata_e lower bound [fraction_reaction]

493. H2O-e0 Transfer (agitata_TF_h2o_agitata_e)
   H2O0 [agitata_e] + 0.01 agitata_TF_h2o_agitata_e upper bound [fraction_reaction] <-> H2O0 [medium] + 0.01 agitata_TF_h2o_agitata_e lower bound [fraction_reaction]

494. H2O exchange (mcaps_TF_h2o_mcaps_e)
   0.01 mcaps_TF_h2o_mcaps_e upper bound [fraction_reaction] + H2O [mcaps_e] <-> 0.01 mcaps_TF_h2o_mcaps_e lower bound [fraction_reaction] + H2O0 [medium]

495. Phosphate-e0 Transfer (agitata_TF_pi_agitata_e)
   Phosphate0 [agitata_e] + 0.01 agitata_TF_pi_agitata_e upper bound [fraction_reaction] <-> Phosphate0 [medium] + 0.01 agitata_TF_pi_agitata_e lower bound [fraction_reaction]

496. phosphate exchange (mcaps_TF_pi_mcaps_e)
   0.01 mcaps_TF_pi_mcaps_e upper bound [fraction_reaction] + phosphate [mcaps_e] <-> 0.01 mcaps_TF_pi_mcaps_e lower bound [fraction_reaction] + Phosphate0 [medium]

497. Mn2+-e0 Transfer (agitata_TF_mn2_agitata_e)
   Mn2+0 [agitata_e] + 0.01 agitata_TF_mn2_agitata_e upper bound [fraction_reaction] <-> Mn2+0 [medium] + 0.01 agitata_TF_mn2_agitata_e lower bound [fraction_reaction]

498. Manganese(2+) exchange (mcaps_TF_mn2_mcaps_e)
   0.01 mcaps_TF_mn2_mcaps_e upper bound [fraction_reaction] + Manganese(2+) [mcaps_e] <-> 0.01 mcaps_TF_mn2_mcaps_e lower bound [fraction_reaction] + Mn2+0 [medium]

499. Zn2+-e0 Transfer (agitata_TF_zn2_agitata_e)
   Zn2+0 [agitata_e] + 0.01 agitata_TF_zn2_agitata_e upper bound [fraction_reaction] <-> Zn2+0 [medium] + 0.01 agitata_TF_zn2_agitata_e lower bound [fraction_reaction]

500. Zinc exchange (mcaps_TF_zn2_mcaps_e)
   0.01 mcaps_TF_zn2_mcaps_e upper bound [fraction_reaction] + Zinc [mcaps_e] <-> 0.01 mcaps_TF_zn2_mcaps_e lower bound [fraction_reaction] + Zn2+0 [medium]

501. Sulfate-e0 Transfer (agitata_TF_so4_agitata_e)
   Sulfate0 [agitata_e] + 0.01 agitata_TF_so4_agitata_e upper bound [fraction_reaction] <-> Sulfate0 [medium] + 0.01 agitata_TF_so4_agitata_e lower bound [fraction_reaction]

502. sulfate exchange (mcaps_TF_so4_mcaps_e)
   0.01 mcaps_TF_so4_mcaps_e upper bound [fraction_reaction] + sulfate [mcaps_e] <-> 0.01 mcaps_TF_so4_mcaps_e lower bound [fraction_reaction] + Sulfate0 [medium]

503. L-Leucine-e0 Transfer (agitata_TF_leu__L_agitata_e)
   L-Leucine0 [agitata_e] + 0.01 agitata_TF_leu__L_agitata_e upper bound [fraction_reaction] <-> L-Leucine0 [medium] + 0.01 agitata_TF_leu__L_agitata_e lower bound [fraction_reaction]

504. Galactose-e0 Transfer (agitata_TF_gal_agitata_e)
   Galactose0 [agitata_e] + 0.01 agitata_TF_gal_agitata_e upper bound [fraction_reaction] <-> Galactose0 [medium] + 0.01 agitata_TF_gal_agitata_e lower bound [fraction_reaction]

505. Putrescine-e0 Transfer (agitata_TF_ptrc_agitata_e)
   Putrescine0 [agitata_e] + 0.01 agitata_TF_ptrc_agitata_e upper bound [fraction_reaction] <-> Putrescine0 [medium] + 0.01 agitata_TF_ptrc_agitata_e lower bound [fraction_reaction]

506. putrescine exchange (mcaps_TF_ptrc_mcaps_e)
   0.01 mcaps_TF_ptrc_mcaps_e upper bound [fraction_reaction] + putrescine [mcaps_e] <-> 0.01 mcaps_TF_ptrc_mcaps_e lower bound [fraction_reaction] + Putrescine0 [medium]

507. Xylose-e0 Transfer (agitata_TF_xyl__D_agitata_e)
   Xylose0 [agitata_e] + 0.01 agitata_TF_xyl__D_agitata_e upper bound [fraction_reaction] <-> Xylose0 [medium] + 0.01 agitata_TF_xyl__D_agitata_e lower bound [fraction_reaction]

508. L-Valine-e0 Transfer (agitata_TF_val__L_agitata_e)
   L-Valine0 [agitata_e] + 0.01 agitata_TF_val__L_agitata_e upper bound [fraction_reaction] <-> L-Valine0 [medium] + 0.01 agitata_TF_val__L_agitata_e lower bound [fraction_reaction]

509. L-Threonine-e0 Transfer (agitata_TF_thr__L_agitata_e)
   L-Threonine0 [agitata_e] + 0.01 agitata_TF_thr__L_agitata_e upper bound [fraction_reaction] <-> L-Threonine0 [medium] + 0.01 agitata_TF_thr__L_agitata_e lower bound [fraction_reaction]

510. L-threonine zwitterion exchange (mcaps_TF_thr__L_mcaps_e)
   0.01 mcaps_TF_thr__L_mcaps_e upper bound [fraction_reaction] + L-threonine zwitterion [mcaps_e] <-> 0.01 mcaps_TF_thr__L_mcaps_e lower bound [fraction_reaction] + L-Threonine0 [medium]

511. Spermidine-e0 Transfer (agitata_TF_spmd_agitata_e)
   Spermidine0 [agitata_e] + 0.01 agitata_TF_spmd_agitata_e upper bound [fraction_reaction] <-> Spermidine0 [medium] + 0.01 agitata_TF_spmd_agitata_e lower bound [fraction_reaction]

512. spermidine(3+) exchange (mcaps_TF_spmd_mcaps_e)
   0.01 mcaps_TF_spmd_mcaps_e upper bound [fraction_reaction] + spermidine(3+) [mcaps_e] <-> 0.01 mcaps_TF_spmd_mcaps_e lower bound [fraction_reaction] + Spermidine0 [medium]

513. H2S2O3-e0 Transfer (agitata_TF_tsul_agitata_e)
   H2S2O30 [agitata_e] + 0.01 agitata_TF_tsul_agitata_e upper bound [fraction_reaction] <-> H2S2O30 [medium] + 0.01 agitata_TF_tsul_agitata_e lower bound [fraction_reaction]

514. trioxidosulfanidosulfate(1-) exchange (mcaps_TF_tsul_mcaps_e)
   0.01 mcaps_TF_tsul_mcaps_e upper bound [fraction_reaction] + trioxidosulfanidosulfate(1-) [mcaps_e] <-> 0.01 mcaps_TF_tsul_mcaps_e lower bound [fraction_reaction] + H2S2O30 [medium]

515. L-Isoleucine-e0 Transfer (agitata_TF_ile__L_agitata_e)
   L-Isoleucine0 [agitata_e] + 0.01 agitata_TF_ile__L_agitata_e upper bound [fraction_reaction] <-> L-Isoleucine0 [medium] + 0.01 agitata_TF_ile__L_agitata_e lower bound [fraction_reaction]

516. fe3-e0 Transfer (agitata_TF_fe3_agitata_e)
   fe30 [agitata_e] + 0.01 agitata_TF_fe3_agitata_e upper bound [fraction_reaction] <-> fe30 [medium] + 0.01 agitata_TF_fe3_agitata_e lower bound [fraction_reaction]

517. L-Malate-e0 Transfer (agitata_TF_mal__L_agitata_e)
   L-Malate0 [agitata_e] + 0.01 agitata_TF_mal__L_agitata_e upper bound [fraction_reaction] <-> L-Malate0 [medium] + 0.01 agitata_TF_mal__L_agitata_e lower bound [fraction_reaction]

518. (S)-malate exchange (mcaps_TF_mal__L_mcaps_e)
   0.01 mcaps_TF_mal__L_mcaps_e upper bound [fraction_reaction] + (S)-malate [mcaps_e] <-> 0.01 mcaps_TF_mal__L_mcaps_e lower bound [fraction_reaction] + L-Malate0 [medium]

519. L-Aspartate-e0 Transfer (agitata_TF_asp__L_agitata_e)
   L-Aspartate0 [agitata_e] + 0.01 agitata_TF_asp__L_agitata_e upper bound [fraction_reaction] <-> L-Aspartate0 [medium] + 0.01 agitata_TF_asp__L_agitata_e lower bound [fraction_reaction]

520. L-aspartate(1-) exchange (mcaps_TF_asp__L_mcaps_e)
   0.01 mcaps_TF_asp__L_mcaps_e upper bound [fraction_reaction] + L-aspartate(1-) [mcaps_e] <-> 0.01 mcaps_TF_asp__L_mcaps_e lower bound [fraction_reaction] + L-Aspartate0 [medium]

521. L-Methionine-e0 Transfer (agitata_TF_met__L_agitata_e)
   L-Methionine0 [agitata_e] + 0.01 agitata_TF_met__L_agitata_e upper bound [fraction_reaction] <-> L-Methionine0 [medium] + 0.01 agitata_TF_met__L_agitata_e lower bound [fraction_reaction]

522. L-Cysteine-e0 Transfer (agitata_TF_cys__L_agitata_e)
   L-Cysteine0 [agitata_e] + 0.01 agitata_TF_cys__L_agitata_e upper bound [fraction_reaction] <-> L-Cysteine0 [medium] + 0.01 agitata_TF_cys__L_agitata_e lower bound [fraction_reaction]

523. L-Glutamate-e0 Transfer (agitata_TF_glu__L_agitata_e)
   L-Glutamate0 [agitata_e] + 0.01 agitata_TF_glu__L_agitata_e upper bound [fraction_reaction] <-> L-Glutamate0 [medium] + 0.01 agitata_TF_glu__L_agitata_e lower bound [fraction_reaction]

524. NH3-e0 Transfer (agitata_TF_nh3_agitata_e)
   NH30 [agitata_e] + 0.01 agitata_TF_nh3_agitata_e upper bound [fraction_reaction] <-> NH30 [medium] + 0.01 agitata_TF_nh3_agitata_e lower bound [fraction_reaction]

525. Ammonium exchange (mcaps_TF_nh3_mcaps_e)
   0.01 mcaps_TF_nh3_mcaps_e upper bound [fraction_reaction] + Ammonium [mcaps_e] <-> 0.01 mcaps_TF_nh3_mcaps_e lower bound [fraction_reaction] + NH30 [medium]

526. Pyruvate-e0 Transfer (agitata_TF_pyr_agitata_e)
   Pyruvate0 [agitata_e] + 0.01 agitata_TF_pyr_agitata_e upper bound [fraction_reaction] <-> Pyruvate0 [medium] + 0.01 agitata_TF_pyr_agitata_e lower bound [fraction_reaction]

527. pyruvate exchange (mcaps_TF_pyr_mcaps_e)
   0.01 mcaps_TF_pyr_mcaps_e upper bound [fraction_reaction] + pyruvate [mcaps_e] <-> 0.01 mcaps_TF_pyr_mcaps_e lower bound [fraction_reaction] + Pyruvate0 [medium]

528. Acetate-e0 Transfer (agitata_TF_ac_agitata_e)
   Acetate0 [agitata_e] + 0.01 agitata_TF_ac_agitata_e upper bound [fraction_reaction] <-> Acetate0 [medium] + 0.01 agitata_TF_ac_agitata_e lower bound [fraction_reaction]

529. acetate exchange (mcaps_TF_ac_mcaps_e)
   0.01 mcaps_TF_ac_mcaps_e upper bound [fraction_reaction] + acetate [mcaps_e] <-> 0.01 mcaps_TF_ac_mcaps_e lower bound [fraction_reaction] + Acetate0 [medium]

530. Arsenite-e0 Transfer (agitata_TF_aso3_agitata_e)
   Arsenite0 [agitata_e] + 0.01 agitata_TF_aso3_agitata_e upper bound [fraction_reaction] <-> Arsenite0 [medium] + 0.01 agitata_TF_aso3_agitata_e lower bound [fraction_reaction]

531. Arsenite exchange (mcaps_TF_aso3_mcaps_e)
   0.01 mcaps_TF_aso3_mcaps_e upper bound [fraction_reaction] + Arsenite [mcaps_e] <-> 0.01 mcaps_TF_aso3_mcaps_e lower bound [fraction_reaction] + Arsenite0 [medium]

532. CELB-e0 Transfer (agitata_TF_cpd00158_agitata_e0_agitata_e)
   CELB0 [agitata_e] + 0.01 agitata_TF_cpd00158_agitata_e0_agitata_e upper bound [fraction_reaction] <-> CELB [medium] + 0.01 agitata_TF_cpd00158_agitata_e0_agitata_e lower bound [fraction_reaction]

533. Fe2+-e0 Transfer (agitata_TF_fe2_agitata_e)
   Fe2+0 [agitata_e] + 0.01 agitata_TF_fe2_agitata_e upper bound [fraction_reaction] <-> Fe2+0 [medium] + 0.01 agitata_TF_fe2_agitata_e lower bound [fraction_reaction]

534. fe2_p exchange (mcaps_TF_fe2_mcaps_e)
   0.01 mcaps_TF_fe2_mcaps_e upper bound [fraction_reaction] + fe2_p [mcaps_e] <-> 0.01 mcaps_TF_fe2_mcaps_e lower bound [fraction_reaction] + Fe2+0 [medium]

535. D-Fructose-e0 Transfer (agitata_TF_fru_agitata_e)
   D-Fructose0 [agitata_e] + 0.01 agitata_TF_fru_agitata_e upper bound [fraction_reaction] <-> D-Fructose0 [medium] + 0.01 agitata_TF_fru_agitata_e lower bound [fraction_reaction]

536. LACT-e0 Transfer (agitata_TF_lcts_agitata_e)
   LACT0 [agitata_e] + 0.01 agitata_TF_lcts_agitata_e upper bound [fraction_reaction] <-> LACT0 [medium] + 0.01 agitata_TF_lcts_agitata_e lower bound [fraction_reaction]

537. Amylotriose-e0 Transfer (agitata_TF_malttr_agitata_e)
   Amylotriose0 [agitata_e] + 0.01 agitata_TF_malttr_agitata_e upper bound [fraction_reaction] <-> Amylotriose0 [medium] + 0.01 agitata_TF_malttr_agitata_e lower bound [fraction_reaction]

538. Propionate-e0 Transfer (agitata_TF_ppa_agitata_e)
   Propionate0 [agitata_e] + 0.01 agitata_TF_ppa_agitata_e upper bound [fraction_reaction] <-> Propionate0 [medium] + 0.01 agitata_TF_ppa_agitata_e lower bound [fraction_reaction]

539. L-Rhamnose-e0 Transfer (agitata_TF_rmn_agitata_e)
   L-Rhamnose0 [agitata_e] + 0.01 agitata_TF_rmn_agitata_e upper bound [fraction_reaction] <-> L-Rhamnose0 [medium] + 0.01 agitata_TF_rmn_agitata_e lower bound [fraction_reaction]